Cardiolipin Biosynthesis CL(8:0/21:0/a-21:0/22:0) (SMP0338771)

Organism: Mus musculus
Category: Metabolite Pathway / Metabolic

Description:
Cardiolipin (CL) is an important component of the inner mitochondrial membrane where it constitutes about 20% of the total lipid composition. It is essential for the optimal function of numerous enzymes that are involved in mitochondrial energy metabolism (Wikipedia). Cardiolipin biosynthesis occurs mainly in the mitochondria, but there also exists an alternative synthesis route for CDP-diacylglycerol that takes place in the endoplasmic reticulum. This second route may supplement this pathway. All membrane-localized enzymes are coloured dark green in the image. First, dihydroxyacetone phosphate (or glycerone phosphate) from glycolysis is used by the cytosolic enzyme glycerol-3-phosphate dehydrogenase [NAD(+)] to synthesize sn-glycerol 3-phosphate. Second, the mitochondrial outer membrane enzyme glycerol-3-phosphate acyltransferase esterifies an acyl-group to the sn-1 position of sn-glycerol 3-phosphate to form 1-acyl-sn-glycerol 3-phosphate (lysophosphatidic acid or LPA). Third, the enzyme 1-acyl-sn-glycerol-3-phosphate acyltransferase converts LPA into phosphatidic acid (PA or 1,2-diacyl-sn-glycerol 3-phosphate) by esterifying an acyl-group to the sn-2 position of the glycerol backbone. PA is then transferred to the inner mitochondrial membrane to continue cardiolipin synthesis. Fourth, magnesium-dependent phosphatidate cytidylyltransferase catalyzes the conversion of PA into CDP-diacylglycerol. Fifth, CDP-diacylglycerol--glycerol-3-phosphate 3-phosphatidyltransferase synthesizes phosphatidylglycerophosphate (PGP). Sixth, phosphatidylglycerophosphatase and protein-tyrosine phosphatase dephosphorylates PGP to form phosphatidylglycerol (PG). Last, cardiolipin synthase catalyzes the synthesis of cardiolipin by transferring a phosphatidyl group from a second CDP-diacylglycerol to PG. It requires a divalent metal cation cofactor.

Proteins:
Glycerol-3-phosphate dehydrogenase [NAD(+)], cytoplasmic (Gpd1, P13707); Glycerol-3-phosphate dehydrogenase [NAD(+)], cytoplasmic (Gpd1, Q5DTS5); 1-Acyl-sn-glycerol-3-phosphate acyltransferase epsilon (Agpat5, Q9D1E8); 1-acyl-sn-glycerol-3-phosphate acyltransferase epsilon (Agpat5, Q8CGN6); Phosphatidate cytidylyltransferase 2 (Cds2, Q99L43); Phosphatidate cytidylyltransferase 2 (Cds2, Q6NSU1); CDP-diacylglycerol--glycerol-3-phosphate 3-phosphatidyltransferase, mitochondrial (Pgs1, Q8BHF7); CDP-diacylglycerol--glycerol-3-phosphate 3-phosphatidyltransferase, mitochondrial (Pgs1, Q8R4R7); Phosphatidylglycerophosphatase and protein-tyrosine phosphatase 1 (Ptpmt1, Q66GT5); Phosphatidylglycerophosphatase and protein-tyrosine phosphatase 1 (Ptpmt1, Q9D622); Glycerol-3-phosphate acyltransferase; Cardiolipin synthase

Genes in the diagram:
Gpam, Crls1

Metabolites:
Coenzyme A; Cytidine monophosphate; Cytidine triphosphate; Dihydroxyacetone phosphate; Glycerol 3-phosphate; Heneicosanoyl-CoA; Hydrogen Ion; LysoPA(8:0/0:0); NAD; NADH; Octanoyl-CoA; PA(8:0/21:0); PG(16:0/16:0); Phosphate; Pyrophosphate; Water

Reactions among these elements:
1. Dihydroxyacetone phosphate + NADH => Glycerol 3-phosphate + NAD; enzyme: Glycerol-3-phosphate dehydrogenase [NAD(+)], cytoplasmic (Gpd1)
2. Octanoyl-CoA + Glycerol 3-phosphate => Coenzyme A + LysoPA(8:0/0:0); enzyme: Glycerol-3-phosphate acyltransferase (Gpam)

References:
PMID 3027100, PMID 3755721, PMID 3015943, PMID 1721057, PMID 16682971, PMID 16141072